One subsystem of Achromobacter xylosoxidans GCA_008432465.1 (cristalzucsd/Achromobacter_xylosoxidans), a genome-scale metabolic model of Achromobacter xylosoxidans: 22 reactions and 41 genes.
The model file names no subsystems; reactions are grouped by the subsystem or pathway that their identifiers have in BiGG, VMH, KEGG or MetaCyc, so a group may be only a fragment of its pathway.

- Phosphoenolpyruvate + D-Erythrose 4-phosphate + H2O => Phosphate + 2-Dehydro-3-deoxy-D-arabino-heptonate 7-phosphate in the cytoplasm. 3-deoxy-D-arabino-heptulosonate 7-phosphate synthetase (EC 2.5.1.54), encoded by G_QEQ22396__46__1 [QEQ22396.1] or G_QEQ23316__46__1 [QEQ23316.1].
- 2-Dehydro-3-deoxy-D-arabino-heptonate 7-phosphate => Phosphate + 3-Dehydroquinate in the cytoplasm. 3-dehydroquinate synthase (EC 4.2.3.4), encoded by G_QEQ26002__46__1 [QEQ26002.1].
- 3-Dehydroquinate => 3-Dehydroshikimate + H2O in the cytoplasm. 3-dehydroquinate dehydratase, irreversible (EC 4.2.1.10), encoded by G_QEQ21472__46__1 [QEQ21472.1].
- H+ + 3-Dehydroshikimate + NADPH <=> Shikimate + NADP+ in the cytoplasm. Shikimate dehydrogenase (EC 1.1.1.25, 1.1.1.282), encoded by G_QEQ21461__46__1 [QEQ21461.1] or G_QEQ21461__46__1 [QEQ21461.1] or G_QEQ24497__46__1 [QEQ24497.1] or G_QEQ25653__46__1 [QEQ25653.1].
- Shikimate + ATP => H+ + ADP + Shikimate 5-phosphate in the cytoplasm. Shikimate kinase (EC 2.7.1.71), encoded by G_QEQ26003__46__1 [QEQ26003.1].
- Phosphoenolpyruvate + Shikimate 5-phosphate <=> Phosphate + 5-O-(1-Carboxyvinyl)-3-phosphoshikimate in the cytoplasm. 3-phosphoshikimate 1-carboxyvinyltransferase (EC 2.5.1.19), encoded by G_QEQ22236__46__1 [QEQ22236.1].
- 5-O-(1-Carboxyvinyl)-3-phosphoshikimate => Phosphate + Chorismate in the cytoplasm. Chorismate synthase (EC 4.2.3.5), encoded by G_QEQ22607__46__1 [QEQ22607.1].
- Chorismate + L-Glutamine => H+ + L-Glutamate + Anthranilate + Pyruvate in the cytoplasm. Anthranilate synthase (EC 4.1.3.27), encoded by G_QEQ21217__46__1 [QEQ21217.1] and (G_QEQ21218__46__1 [QEQ21218.1] or G_QEQ21218__46__1 [QEQ21218.1] or G_QEQ21218__46__1 [QEQ21218.1]).
- Anthranilate + 5-Phospho-alpha-D-ribose 1-diphosphate => N-(5-Phospho-D-ribosyl)anthranilate + Diphosphate in the cytoplasm. Anthranilate phosphoribosyltransferase (EC 2.4.2.18), encoded by G_QEQ21216__46__1 [QEQ21216.1].
- N-(5-Phospho-D-ribosyl)anthranilate => 1-(2-Carboxyphenylamino)-1-deoxy-D-ribulose 5-phosphate in the cytoplasm. Phosphoribosylanthranilate isomerase (irreversible) (EC 5.3.1.24), encoded by G_QEQ22624__46__1 [QEQ22624.1] or G_QEQ22624__46__1 [QEQ22624.1].
- H+ + 1-(2-Carboxyphenylamino)-1-deoxy-D-ribulose 5-phosphate => C'-(3-Indolyl)-glycerol 3-phosphate + H2O + CO2 in the cytoplasm. Indole-3-glycerol-phosphate synthase (EC 4.1.1.48), encoded by G_QEQ21215__46__1 [QEQ21215.1].
- C'-(3-Indolyl)-glycerol 3-phosphate => Glyceraldehyde 3-phosphate + Indole in the cytoplasm. Tryptophan synthase (indoleglycerol phosphate) (EC 4.1.2.8, 4.2.1.20), encoded by (G_QEQ24008__46__1 [QEQ24008.1] or G_QEQ22076__46__1 [QEQ22076.1]) and (G_QEQ22077__46__1 [QEQ22077.1] or G_QEQ24007__46__1 [QEQ24007.1]).
- L-Tryptophan + H2O <=> Ammonium + Indole + Pyruvate in the cytoplasm. Tryptophanase (L-tryptophan) (EC 4.1.99.1), encoded by G_QEQ22286__46__1 [QEQ22286.1].
- L-Serine + Indole => L-Tryptophan + H2O in the cytoplasm. Tryptophan synthase (indole) (EC 4.2.1.122, 4.2.1.20), encoded by (G_QEQ22076__46__1 [QEQ22076.1] or G_QEQ24008__46__1 [QEQ24008.1]) and (G_QEQ22077__46__1 [QEQ22077.1] or G_QEQ24007__46__1 [QEQ24007.1]).
- L-Serine + C'-(3-Indolyl)-glycerol 3-phosphate => Glyceraldehyde 3-phosphate + L-Tryptophan + H2O in the cytoplasm. Tryptophan synthase (indoleglycerol phosphate) (EC 4.2.1.20), encoded by (G_QEQ22076__46__1 [QEQ22076.1] or G_QEQ24008__46__1 [QEQ24008.1]) and (G_QEQ22077__46__1 [QEQ22077.1] or G_QEQ24007__46__1 [QEQ24007.1]).
- 2-Oxoglutarate + L-Phenylalanine <=> Phenylpyruvate + L-Glutamate in the cytoplasm. Phenylalanine transaminase (EC 2.6.1.57, 2.6.1.5, 2.6.1.9, 2.6.1.1), encoded by G_QEQ21453__46__1 [QEQ21453.1] or G_QEQ21854__46__1 [QEQ21854.1] or G_QEQ22761__46__1 [QEQ22761.1] or G_QEQ23628__46__1 [QEQ23628.1] or G_QEQ23532__46__1 [QEQ23532.1] or G_QEQ23532__46__1 [QEQ23532.1] or G_QEQ26322__46__1 [QEQ26322.1] or G_QEQ25588__46__1 [QEQ25588.1] or G_QEQ24073__46__1 [QEQ24073.1] or G_QEQ24318__46__1 [QEQ24318.1] or G_QEQ24471__46__1 [QEQ24471.1] or G_QEQ24762__46__1 [QEQ24762.1] or G_QEQ24762__46__1 [QEQ24762.1] or G_QEQ25788__46__1 [QEQ25788.1] or G_QEQ26092__46__1 [QEQ26092.1] or G_QEQ22234__46__1 [QEQ22234.1] or G_QEQ24095__46__1 [QEQ24095.1] or G_QEQ21054__46__1 [QEQ21054.1] or G_QEQ22576__46__1 [QEQ22576.1].
- 2-Oxoglutarate + L-Tyrosine <=> 3-(4-Hydroxyphenyl)pyruvate + L-Glutamate in the cytoplasm. Tyrosine transaminase (EC 2.6.1.57, 2.6.1.5, 2.6.1.9, 2.6.1.1), encoded by G_QEQ24095__46__1 [QEQ24095.1] or G_QEQ21834__46__1 [QEQ21834.1].
- H+ + Prephenate <=> Phenylpyruvate + H2O + CO2 in the cytoplasm. Prephenate dehydratase (EC 4.2.1.91, 4.2.1.51), encoded by G_QEQ23936__46__1 [QEQ23936.1].
- Chorismate => Prephenate in the cytoplasm. Chorismate mutase (EC 5.4.99.5), encoded by G_QEQ22233__46__1 [QEQ22233.1].
- NAD+ + Prephenate => 3-(4-Hydroxyphenyl)pyruvate + NADH + CO2 in the cytoplasm. Prephenate dehydrogenase (EC 1.3.1.12), encoded by G_QEQ22235__46__1 [QEQ22235.1].
- NAD+ + Quinate => 2 H+ + 3-Dehydroquinate + NADH in the cytoplasm. Quinate dehydrogenase (EC 1.1.1.24, 1.1.1.282), encoded by G_QEQ25653__46__1 [QEQ25653.1].
- NADP+ + Quinate => 2 H+ + 3-Dehydroquinate + NADPH in the cytoplasm. Quinate dehydrogenase (NADP), encoded by G_QEQ25653__46__1 [QEQ25653.1].

Genes: G_QEQ21461__46__1, G_QEQ24497__46__1, G_QEQ25653__46__1, G_QEQ22286__46__1, G_QEQ22076__46__1, G_QEQ24008__46__1, G_QEQ22077__46__1, G_QEQ24007__46__1, G_QEQ22236__46__1, G_QEQ21217__46__1, G_QEQ21218__46__1, G_QEQ21216__46__1, G_QEQ22607__46__1, G_QEQ21215__46__1, G_QEQ21472__46__1, G_QEQ22396__46__1, G_QEQ23316__46__1, G_QEQ21453__46__1, G_QEQ21854__46__1, G_QEQ22761__46__1, G_QEQ23628__46__1, G_QEQ23532__46__1, G_QEQ26322__46__1, G_QEQ25588__46__1, G_QEQ24073__46__1, G_QEQ24318__46__1, G_QEQ24471__46__1, G_QEQ24762__46__1, G_QEQ25788__46__1, G_QEQ26092__46__1, G_QEQ22234__46__1, G_QEQ24095__46__1, G_QEQ21054__46__1, G_QEQ22576__46__1, G_QEQ22235__46__1, G_QEQ22624__46__1, G_QEQ21834__46__1, G_QEQ26003__46__1, G_QEQ26002__46__1, G_QEQ22233__46__1, G_QEQ23936__46__1

Subsystem: Tyrosine, Tryptophan, and Phenylalanine Metabolism